One subsystem of mitoMAP (inclusive Mouse-GEM GPR patch) (james-os/Metabolic-pipeline), a genome-scale metabolic model of Mus musculus: 7 reactions and 28 genes.

reaction | equation | compartment | EC | gene rule | PMID
ALCD2yf Ethanol + NADP+ --> Acetaldehyde + NADPH + H+ | Ethanol + NADP -> Acetaldehyde + H + NADPH | cytosol | - | Akr1a1 or ENSG00000117448 | -
ACALDtm Acetaldehyde diffusion into mitochondrion | Acetaldehyde [mitochondrion] <-> Acetaldehyde [cytosol] | several | - | N/A | -
ALDD2x Acetaldehyde + NAD+ + H2O --> Acetate + NADH + H+ | Acetaldehyde + H2O + NAD -> Acetate + 2 H + NADH | cytosol | 1.2.1.3, 1.2.1.5 | (((((Aldh7a1 or Aldh9a1 or ENSG00000164904 or ENSG00000143149) or Aldh1a3) or Aldh3a1) or Aldh3b1) or Aldh3b2) or Aldh3b3 | -
ACS ATP + Acetate + CoA --> AMP + Diphosphate + Acetyl-CoA | Acetate + ATP + CoA -> Acetyl-CoA + AMP + Diphosphate | cytosol | 6.2.1.1 | Acss2 or ENSG00000131069 | -
ALCD2if Ethanol + NAD+ --> Acetaldehyde + NADH + H+ | Ethanol + NAD -> Acetaldehyde + H + NADH | cytosol | - | ((((Adh1 and Adh5) or (ENSG00000248144 and ENSG00000197894)) or Adh4) or Adh6b) or Adh7 | -
ALDD2xm Acetaldehyde + NAD+ + H2O --> Acetate + NADH + H+ | Acetaldehyde + H2O + NAD -> Acetate + 2 H + NADH | mitochondrion | 1.2.1.3, 1.2.1.5 | (Aldh1b1 or Aldh3a2 or Aldh7a1 or Aldh9a1 or ENSG00000137124 or ENSG00000072210 or ENSG00000164904 or ENSG00000143149) or Aldh2 | -
ACSm ATP + Acetate + CoA --> AMP + Diphosphate + Acetyl-CoA | Acetate + ATP + CoA -> Acetyl-CoA + AMP + Diphosphate | mitochondrion | 6.2.1.1 | (Acss1 or Acss1) or Acss3 | -

Subsystem: Alcohol metabolism